One subsystem of Path2Models BMID000000141369, a genome-scale metabolic model of Clostridium perfringens (strain SM101 / Type A): 7 reactions and 21 genes.
The model assigns no subsystems; reactions are grouped by the KEGG pathway of their KEGG reaction, so a group may be only a fragment of its pathway. Arrows are two-way because the pipeline did not curate directions.

1. L-Glutamine amidohydrolase, EC 1.4.1.13, 1.4.7.1, 3.5.1.2, 3.5.1.38, 4.3.3.6, 6.3.5.4, 6.3.5.5
   H2O + L-glutamine zwitterion <=> NH4(+) + L-glutamate  (intracellular)
   Genes: CPR_0557 or CPR_1963 or CPR_2573 or MetaCyc_GI76_2084_MONOMER or MetaCyc_GI76_574_MONOMER or MetaCyc_GI76_1278_MONOMER or MetaCyc_GI76_1974_MONOMER or MetaCyc_GI76_2480_MONOMER or MetaCyc_GI76_2593_MONOMER or MetaCyc_GI76_2594_MONOMER

2. L-Glutamate:NADP+ oxidoreductase (deaminating), EC 1.4.1.13, 1.4.1.2, 1.4.1.3, 1.4.1.4
   H2O + NADP(+) + L-glutamate <=> H(+) + NH4(+) + 2-oxoglutarate + NADPH  (intracellular)
   Genes: CPR_1499 or CPR_1263 or CPR_1642 or CPR_2463 or MetaCyc_GI76_2084_MONOMER or MetaCyc_GI76_1278_MONOMER or MetaCyc_GI76_1511_MONOMER or MetaCyc_GI76_2480_MONOMER

3. L-glutamate:NAD+ oxidoreductase (deaminating), EC 1.4.1.2, 1.4.1.3, 1.4.1.4
   H2O + NAD(+) + L-glutamate <=> H(+) + NADH(2-) + NH4(+) + 2-oxoglutarate  (intracellular)
   Genes: CPR_1499 or CPR_1263 or CPR_1642 or CPR_2463 or MetaCyc_GI76_1511_MONOMER

4. D-Glutamine amidohydrolase, EC 3.5.1.2, 3.5.1.35, 3.5.1.38
   NH4(+) + D-glutamate <=> D-glutamine + H2O  (intracellular)
   Genes: CPR_0557 or CPR_1963

5. glutamate racemase, EC 5.1.1.3
   L-glutamate <=> D-glutamate  (intracellular)
   Genes: CPR_2572 or MetaCyc_GI76_2589_MONOMER

6. UDP-N-acetylmuramoyl-L-alanine:D-glutamate ligase(ADP-forming), EC 6.3.2.9
   H(+) + ADP + phosphate + UDP-N-acetylmuramoyl-L-alanyl-D-glutamate(4-) <=> UDP-N-acetylmuramoyl-L-alaninate(3-) + ATP + D-glutamate  (intracellular)
   Genes: CPR_2461 or MetaCyc_GI76_2478_MONOMER

7. UDP-N-acetylmuramate:L-alanine ligase (ADP-forming), EC 6.3.2.8
   H(+) + UDP-N-acetylmuramoyl-L-alaninate(3-) + ADP + phosphate <=> ATP + L-alanine zwitterion + UDP-N-acetyl-alpha-D-muramate  (intracellular)
   Genes: CPR_2502 or MetaCyc_GI76_2519_MONOMER

Subsystem: D-Glutamine and D-glutamate metabolism